Organism: Bos taurus
Category: Metabolic

## Description
A triglyceride (TG, triacylglycerol, TAG, or triacylglyceride) is an ester derived from glycerol and three fatty acids. Triglycerides are the main constituents of body fat in humans and other animals, as well as vegetable fat. They are also present in the blood to enable the bidirectional transference of adipose fat and blood glucose from the liver, and are a major component of human skin oils (Wikipedia). De novo biosynthesis of triglycerides is also known as the phosphatidic acid pathway, and it is mainly associated with the liver and adipose tissue. All membrane-localized enzymes are coloured dark green in the image. First, dihydroxyacetone phosphate (or glycerone phosphate) from glycolysis is used by the cytosolic enzyme glycerol-3-phosphate dehydrogenase [NAD(+)] to synthesize sn-glycerol 3-phosphate. Second, the mitochondrial outer membrane enzyme glycerol-3-phosphate acyltransferase esterifies an acyl-group to the sn-1 position of sn-glycerol 3-phosphate to form 1-acyl-sn-glycerol 3-phosphate (lysophosphatidic acid or LPA). The next three steps are localized to the endoplasmic reticulum membrane. The enzyme 1-acyl-sn-glycerol-3-phosphate acyltransferase converts LPA into phosphatidic acid (1,2-diacyl-sn-glycerol 3-phosphate) by esterifying an acyl-group to the sn-2 position of the glycerol backbone. Next, magnesium-dependent phosphatidate phosphatase catalyzes the conversion of phosphatidic acid into diacylglycerol. Last, the enzyme diacylglycerol O-acyltransferase synthesizes triacylglycerol from diacylglycerol and a fatty acyl-CoA.

## Reactions
1. NADH + Dihydroxyacetone phosphate + Hydrogen Ion => NAD + Glycerol 3-phosphate; catalyst: Glycerol-3-phosphate dehydrogenase [NAD(+)], cytoplasmic (GPD1)
2. Tetradecanoyl-CoA + Glycerol 3-phosphate => Coenzyme A + LPA(14:0/0:0); catalyst: Dihydroxyacetone phosphate acyltransferase (GNPAT)
3. Transport: LPA(14:0/0:0) [Mitochondrial Outer Membrane] => LPA(14:0/0:0) [Endoplasmic Reticulum Membrane]
4. LPA(14:0/0:0) + Eicosadienoyl-CoA => Coenzyme A + PA(14:0/20:2(11Z,14Z)); catalyst: 1-acyl-sn-glycerol-3-phosphate acyltransferase alpha (AGPAT1)
5. Water + PA(14:0/20:2(11Z,14Z)) => DG(14:0/20:2(11Z,14Z)/0:0) + Phosphate; catalyst: Lipin 1 (LPIN1)
6. Arachidonyl-CoA + DG(14:0/20:2(11Z,14Z)/0:0) => Coenzyme A + TG(14:0/20:2(11Z,14Z)/20:4(5Z,8Z,11Z,14Z)); catalyst: Diacylglycerol O-acyltransferase 1 (DGAT1)

## Linked pathways
Glycolysis via Dihydroxyacetone phosphate

## Proteins
Glycerol-3-phosphate dehydrogenase [NAD(+)], cytoplasmic (GPD1, Q5EA88); Dihydroxyacetone phosphate acyltransferase (GNPAT, A4IF87); Lipin 1 (LPIN1, E1BPE8); Diacylglycerol O-acyltransferase 1 (DGAT1, Q8MK44); 1-acyl-sn-glycerol-3-phosphate acyltransferase alpha (AGPAT1, Q95JH2)

## Metabolites
Arachidonyl-CoA; Coenzyme A; DG(14:0/20:2(11Z,14Z)/0:0); Dihydroxyacetone phosphate; Eicosadienoyl-CoA; Glycerol 3-phosphate; Hydrogen Ion; LPA(14:0/0:0); NAD; NADH; PA(14:0/20:2(11Z,14Z)); Phosphate; TG(14:0/20:2(11Z,14Z)/20:4(5Z,8Z,11Z,14Z)); Tetradecanoyl-CoA; Water

Pathway: De Novo Triacylglycerol Biosynthesis TG(14:0/20:2(11Z,14Z)/20:4(5Z,8Z,11Z,14Z)) (SMP0072970, PW073986)